One subsystem of 888061.5 (emmamglass/ProbioticsAndWomensHealth), a genome-scale metabolic model of Desulfomicrobium orale DSM 12838: 6 reactions and 8 genes.
The model file names no subsystems; reactions are grouped by the subsystem or pathway that their identifiers have in BiGG, VMH, KEGG or MetaCyc, so a group may be only a fragment of its pathway.
The model names genes by KEGG entries, such as doa:AXF15_11170. These are probably homologs, not this organism's own genes.

1. Hexokinase, EC 2.7.1.1, 2.7.1.2
   D-Glucose + ATP <=> ADP + H+ + D-glucose-6-phosphate  (cytosol)
   Genes: doa:AXF15_11170

2. Dttp:Alpha-D-Glucose-1-Phosphate Thymidylyltransferase, EC 2.7.7.24
   Glucose-1-phosphate + TTP <=> PPi + dTDPglucose  (cytosol)
   Genes: doa:AXF15_04025 or xyl:ET495_09035

3. Dtdp-Glucose 4,6-Dehydratase, EC 4.2.1.46
   dTDPglucose => H2O + dTDP-4-oxo-6-deoxy-D-glucose  (cytosol)
   Genes: doa:AXF15_02215 or aii:E4K63_02220

4. dTDP-4-dehydro-6-deoxy-D-glucose 3,5-epimerase, EC 5.1.3.13
   dTDP-4-oxo-6-deoxy-D-glucose <=> dTDP-4-oxo-L-rhamnose  (cytosol)
   Genes: doa:AXF15_02900

5. Dtdp-4-Dehydrorhamnose Reductase, EC 1.1.1.133
   dTDP-4-oxo-L-rhamnose + NADPH + H+ <=> dTDP-rhamnose + NADP  (cytosol)
   Genes: doa:AXF15_02220

6. Myo-Inositol-1(Or 4)-Monophosphatase, EC 3.1.3.25
   Inositol 3-phosphate + H2O => Phosphate + L-Inositol  (cytosol)
   Genes: doa:AXF15_11545

Subsystem: Streptomycin biosynthesis